One subsystem of Lactobacillus rhamnosus strain Lrh9 (Tjmoutinho/Lactobacillus), a genome-scale metabolic model of Lacticaseibacillus rhamnosus: 12 reactions and 10 genes.
The model file names no subsystems; reactions are grouped by the subsystem or pathway that their identifiers have in BiGG, VMH, KEGG or MetaCyc, so a group may be only a fragment of its pathway.

- ATP + L-Glutamate ⇌ ADP + L-Glutamyl 5-phosphate in the cytosol. ATP:L-glutamate 5-phosphotransferase (EC 2.7.2.11), encoded by 47715_._150_._peg_._770.
- NADPH + H+ + L-Glutamyl 5-phosphate → NADP + Phosphate + L-Glutamate5-semialdehyde in the cytosol. L-glutamate-5-semialdehyde:NADP+ 5-oxidoreductase (phosphorylating) (EC 1.2.1.41), encoded by 47715_._150_._peg_._771.
- L-Glutamate5-semialdehyde → H2O + H+ + 1-Pyrroline-5-carboxylate in the cytosol. L-glutamate 5-semialdehyde dehydratase (spontaneous), no gene assigned.
- NADP + L-Proline ⇌ NADPH + 2 H+ + 1-Pyrroline-5-carboxylate in the cytosol. L-Proline:NADP+ 5-oxidoreductase (EC 1.5.1.2), encoded by 47715_._150_._peg_._1123 or 47715_._150_._peg_._1124.
- NAD + L-Proline ⇌ NADH + 2 H+ + 1-Pyrroline-5-carboxylate in the cytosol. L-Proline:NAD+ 5-oxidoreductase (EC 1.5.1.2), encoded by 47715_._150_._peg_._1123 or 47715_._150_._peg_._1124.
- L-Glutamate + L-Glutamate5-semialdehyde → 2-Oxoglutarate + Ornithine in the cytosol. L-Ornithine:2-oxo-acid aminotransferase (EC 2.6.1.13), no gene assigned.
- Ornithine + H+ → CO2 + Putrescine in the cytosol. L-ornithine carboxy-lyase (putrescine-forming) (EC 4.1.1.17), encoded by 47715_._150_._peg_._1069 or 47715_._150_._peg_._431.
- L-Arginine + GABA ⇌ Ornithine + 4-Guanidinobutanoate in the cytosol. L-Arginine:4-aminobutanoate amidinotransferase (EC 2.1.4.1), encoded by 47715_._150_._peg_._1601 or 47715_._150_._peg_._2749.
- H2O + NADP + gamma-glutamyl-gamma-butyraldehyde → NADPH + 2 H+ + gamma-Glutamyl-GABA in the cytosol. gamma-glutamyl-gamma aminobutyric acid dehydrogenase (EC 1.2.1.-), encoded by 47715_._150_._peg_._435.
- H2O + 4-Guanidinobutanamide → NH3 + 4-Guanidinobutanoate in the cytosol. 4-Guanidinobutanamide amidohydrolase (EC 3.5.1.4), encoded by 47715_._150_._peg_._2589.
- H2O + NAD + 4-Aminobutanal → NADH + 2 H+ + GABA in the cytosol. 4-aminobutanal:NAD+ 1-oxidoreductase (EC 1.2.1.-, 1.2.1.19, 1.2.1.3), encoded by 47715_._150_._peg_._435.
- H2O + NAD + gamma-glutamyl-gamma-butyraldehyde → NADH + 2 H+ + gamma-Glutamyl-GABA in the cytosol. rxn05126 (EC 1.2.1.-), encoded by 47715_._150_._peg_._435.

Subsystem: Arginine and proline metabolism